Peptide metabolism in Cronobacter sakazakii 680
Subsystem of AGORA2 Cronobacter sakazakii 680, a genome-scale metabolic model of Cronobacter sakazakii 680, version 2.01. It holds 18 reactions and 4 genes.

1. Hydrolysis of L-alanyl-L-aspartate (ALAASP1c), EC 3.4.11.23
   L-alanyl-L-aspartate + Water ⇌ L-alanine + L-aspartate  (cytosol)
   Genes: BN126_RS07170 or BN126_RS13200 or BN126_RS05530 or BN126_RS06410
   MetaNetX MNXR63966

2. Hydrolysis of L-alanyl-L-glutamine (ALAGLN1c), EC 3.4.11.23
   L-alanyl-L-glutamine + Water ⇌ L-alanine + L-glutamine  (cytosol)
   Genes: BN126_RS07170 or BN126_RS13200 or BN126_RS05530 or BN126_RS06410
   MetaNetX MNXR63967

3. Hydrolysis of L-alanyl-L-glutamate (ALAGLU1c), EC 3.4.11.23
   L-alanyl-L-glutamate + Water ⇌ L-alanine + L-glutamate  (cytosol)
   Genes: BN126_RS07170 or BN126_RS13200 or BN126_RS05530 or BN126_RS06410
   MetaNetX MNXR46338

4. Hydrolysis of L-alanylglycine (ALAGLY1c), EC 3.4.11.23
   L-alanylglycine + Water ⇌ L-alanine + Glycine  (cytosol)
   Genes: BN126_RS07170 or BN126_RS13200 or BN126_RS05530 or BN126_RS06410
   MetaNetX MNXR63968

5. Hydrolysis of L-alanyl-L-histidine (ALAHIS1c), EC 3.4.11.23
   L-alanyl-L-histidine + Water ⇌ L-alanine + L-histidine  (cytosol)
   Genes: BN126_RS07170 or BN126_RS13200 or BN126_RS05530 or BN126_RS06410
   MetaNetX MNXR63969

6. Hydrolysis of L-alanyl-L-leucine (ALALEU1c), EC 3.4.11.23
   L-alanyl-L-leucine + Water ⇌ L-alanine + L-leucine  (cytosol)
   Genes: BN126_RS07170 or BN126_RS13200 or BN126_RS05530 or BN126_RS06410
   MetaNetX MNXR14387

7. Hydrolysis of L-alanyl-L-threonine (ALATHR1c), EC 3.4.11.23
   L-alanyl-L-threonine + Water ⇌ L-alanine + L-threonine  (cytosol)
   Genes: BN126_RS07170 or BN126_RS13200 or BN126_RS05530 or BN126_RS06410
   MetaNetX MNXR80879

8. Hydrolysis of L-methionyl-L-alanine (METALA1c), EC 3.4.11.23
   Water + L-methionyl-L-alanine ⇌ L-alanine + L-methionine  (cytosol)
   Genes: BN126_RS07170 or BN126_RS13200 or BN126_RS05530 or BN126_RS06410
   MetaNetX MNXR80876

9. Hydrolysis of Glycyl-L-methionine (GLYMET1c), EC 3.4.11.23
   Glycyl-L-methionine + Water ⇌ Glycine + L-methionine  (cytosol)
   Genes: BN126_RS07170 or BN126_RS13200 or BN126_RS05530 or BN126_RS06410
   MetaNetX MNXR63965

10. Hydrolysis of Glycyl-L-asparagine (GLYASN1c), EC 3.4.11.23
   Glycyl-L-asparagine + Water ⇌ L-asparagine + Glycine  (cytosol)
   Genes: BN126_RS07170 or BN126_RS13200 or BN126_RS05530 or BN126_RS06410
   MetaNetX MNXR63971

11. Hydrolysis of Glycyl-L-aspartate (GLYASP1c), EC 3.4.11.23
   Glycyl-L-aspartate + Water ⇌ L-aspartate + Glycine  (cytosol)
   Genes: BN126_RS07170 or BN126_RS13200 or BN126_RS05530 or BN126_RS06410
   MetaNetX MNXR63975

12. Hydrolysis of Glycyl-L-glutamine (GLYGLN1c), EC 3.4.11.23
   Glycyl-L-glutamine + Water ⇌ L-glutamine + Glycine  (cytosol)
   Genes: BN126_RS07170 or BN126_RS13200 or BN126_RS05530 or BN126_RS06410
   MetaNetX MNXR63972

13. Hydrolysis of Glycyl-L-glutamate (GLYGLU1c), EC 3.4.11.23
   Glycyl-L-glutamate + Water ⇌ L-glutamate + Glycine  (cytosol)
   Genes: BN126_RS07170 or BN126_RS13200 or BN126_RS05530 or BN126_RS06410
   MetaNetX MNXR63973

14. Hydrolysis of Glycylleucine (GLYLEUHYDROc), EC 3.4.11.2
   Glycylleucine + Water ⇌ Glycine + L-leucine  (cytosol)
   Genes: BN126_RS07170 or BN126_RS13200 or BN126_RS05530 or BN126_RS06410
   MetaNetX MNXR100349

15. Hydrolysis of Glycylphenylalanine (GLYPHEHYc), EC 3.4.11.2
   Glycylphenylalanine + Water ⇌ Glycine + L-phenylalanine  (cytosol)
   Genes: BN126_RS07170 or BN126_RS13200 or BN126_RS05530 or BN126_RS06410
   MetaNetX MNXR100357

16. Hydrolysis of Prolylglycine (GLYPROPRO1c), EC 3.4.13.18
   Glycylproline + Water ⇌ Glycine + L-proline  (cytosol)
   Genes: BN126_RS07170 or BN126_RS13200 or BN126_RS05530 or BN126_RS06410
   MetaNetX MNXR100360

17. Hydrolysis of Glycyl-L-tyrosine (GLYTYR1c), EC 3.4.11.23
   Glycyl-L-tyrosine + Water ⇌ Glycine + L-tyrosine  (cytosol)
   Genes: BN126_RS07170 or BN126_RS13200 or BN126_RS05530 or BN126_RS06410
   MetaNetX MNXR29607

18. Gly-Cys aminopeptidase (AMPTASEGC)
   Gly-Cys + Water → L-cysteine + Glycine  (cytosol)
   Genes: BN126_RS07170 or BN126_RS13200 or BN126_RS05530 or BN126_RS06410
   MetaNetX MNXR29604